One subsystem of AGORA2 Enterococcus faecium E1636, a genome-scale metabolic model of Enterococcus faecium E1636, version 2.01: 11 reactions and 16 genes.

- D-Erythrose 4-phosphate + H2O + Phosphoenolpyruvate => 2-Dehydro-3-deoxy-D-arabino-heptonate 7-phosphate + phosphate in the cytosol. 3-deoxy-D-arabino-heptulosonate 7-phosphate synthetase (EC 4.1.2.15), encoded by unknown genes and EFME1636_RS12125. MetaNetX MNXR1486.
- 2-Dehydro-3-deoxy-D-arabino-heptonate 7-phosphate => 3-Dehydroquinate + phosphate in the cytosol. 3-dehydroquinate synthase (EC 4.2.3.4), encoded by EFME1636_RS12120 or WP_002330961.1. MetaNetX MNXR1594.
- 3-Dehydroquinate => 3-Dehydroshikimate + H2O in the cytosol. 3-dehydroquinate dehydratase, irreversible (EC 4.2.1.10), encoded by EFME1636_RS05675. MetaNetX MNXR55233.
- 3-Dehydroshikimate + H+ + NADPH <=> NADP+ + Shikimate in the cytosol. shikimate dehydrogenase (EC 1.1.1.25), encoded by EFME1636_RS16165 or WP_002299731.1. MetaNetX MNXR55917.
- ATP + Shikimate => ADP + H+ + Shikimate 5-phosphate in the cytosol. shikimate kinase (EC 2.7.1.71), encoded by 544875.4.1643_1.peg. MetaNetX MNXR4842.
- Phosphoenolpyruvate + Shikimate 5-phosphate <=> 5-O-(1-Carboxyvinyl)-3-phosphoshikimate + phosphate in the cytosol. 3-phosphoshikimate 1-carboxyvinyltransferase (EC 2.5.1.19), encoded by 544875.4.1644_6.peg. MetaNetX MNXR4464.
- 5-O-(1-Carboxyvinyl)-3-phosphoshikimate => chorismate + phosphate in the cytosol. chorismate synthase (EC 4.2.3.5), encoded by 544875.4.1646_9.peg. MetaNetX MNXR1160.
- chorismate => Prephenate in the cytosol. chorismate mutase (EC 5.4.99.5), encoded by 544875.4.662_10.peg. MetaNetX MNXR1159.
- L-Arogenate + Oxaloacetate <=> L-aspartate + Prephenate in the cytosol. L-arogenate:2-oxoglutarate aminotransferase (EC 2.6.1.57), encoded by 544875.4.1078_21.peg or 544875.4.1789_21.peg or 544875.4.2231_21.peg or 544875.4.458_21.peg or 544875.4.637_18.peg. MetaNetX MNXR8691.
- H+ + Prephenate => CO2 + H2O + keto-phenylpyruvate in the cytosol. prephenate dehydratase (EC 4.2.1.51), encoded by 544875.4.1642_13.peg. MetaNetX MNXR4404.
- 2-Oxoglutarate + L-phenylalanine <=> L-glutamate + keto-phenylpyruvate in the cytosol. Phenylalanine Transaminase (EC 2.6.1.1, 2.6.1.42, 2.6.1.5, 2.6.1.57, 2.6.1.58, 2.6.1.9), encoded by 544875.4.1078_21.peg or 544875.4.1789_21.peg or 544875.4.2231_21.peg or 544875.4.458_21.peg or 544875.4.637_18.peg. Rhea 25155; KEGG R00694; MetaNetX MNXR102631.

Subsystem: Phenylalanine metabolism